# Fatty acid metabolism - Solanum verrucosum
KEGG pathway sver01212
Organism: Solanum verrucosum (Eukaryotes > Plants > Eudicots > Nightshade family)
The steps and any description are KEGG's general ones. This genome's genes are matched to them by orthology.
Only part of this genome's gene assignments is listed here.
Class: Pathway map

beta-Oxidation (module M00087, complete in this genome):
1) Palmitoyl-CoA => trans-Hexadec-2-enoyl-CoA. Palmitoyl-CoA + FAD <=> trans-Hexadec-2-enoyl-CoA + FADH2 (R01279, EC 1.3.3.6). Catalysed by acyl-CoA oxidase: 125829463, 125840009.
2) trans-Hexadec-2-enoyl-CoA <=> (S)-3-Hydroxyhexadecanoyl-CoA. (S)-3-Hydroxyhexadecanoyl-CoA <=> trans-Hexadec-2-enoyl-CoA + H2O (R04738, EC 4.2.1.17). Catalysed by enoyl-CoA hydratase: 125829063.
3) (S)-3-Hydroxyhexadecanoyl-CoA <=> 3-Oxopalmitoyl-CoA. Reaction R04737.
4) 3-Oxopalmitoyl-CoA <=> Tetradecanoyl-CoA + Acetyl-CoA. Tetradecanoyl-CoA + Acetyl-CoA <=> CoA + 3-Oxopalmitoyl-CoA (R03991, EC 2.3.1.16). Catalysed by acetyl-CoA acyltransferase 1: 125808743.
5) Tetradecanoyl-CoA => trans-Tetradec-2-enoyl-CoA. Tetradecanoyl-CoA + FAD <=> trans-Tetradec-2-enoyl-CoA + FADH2 (R03990, EC 1.3.3.6). Catalysed by acyl-CoA oxidase: 125829463, 125840009.
6) trans-Tetradec-2-enoyl-CoA <=> (S)-3-Hydroxytetradecanoyl-CoA. (S)-3-Hydroxytetradecanoyl-CoA <=> trans-Tetradec-2-enoyl-CoA + H2O (R04740, EC 4.2.1.17). Catalysed by enoyl-CoA hydratase: 125829063.
7) (S)-3-Hydroxytetradecanoyl-CoA <=> 3-Oxotetradecanoyl-CoA. Reaction R04739.
8) 3-Oxotetradecanoyl-CoA <=> Lauroyl-CoA + Acetyl-CoA. Lauroyl-CoA + Acetyl-CoA <=> CoA + 3-Oxotetradecanoyl-CoA (R03858, EC 2.3.1.16). Catalysed by acetyl-CoA acyltransferase 1: 125808743.
9) Lauroyl-CoA => 2-trans-Dodecenoyl-CoA. Lauroyl-CoA + FAD <=> 2-trans-Dodecenoyl-CoA + FADH2 (R03857, EC 1.3.3.6). Catalysed by acyl-CoA oxidase: 125829463, 125840009.
10) 2-trans-Dodecenoyl-CoA <=> (S)-3-Hydroxydodecanoyl-CoA. (S)-3-Hydroxydodecanoyl-CoA <=> 2-trans-Dodecenoyl-CoA + H2O (R04170, EC 4.2.1.17). Catalysed by enoyl-CoA hydratase: 125829063.
11) (S)-3-Hydroxydodecanoyl-CoA <=> 3-Oxododecanoyl-CoA. Reaction R04741.
12) 3-Oxododecanoyl-CoA <=> Decanoyl-CoA + Acetyl-CoA. Decanoyl-CoA + Acetyl-CoA <=> CoA + 3-Oxododecanoyl-CoA (R04742, EC 2.3.1.16). Catalysed by acetyl-CoA acyltransferase 1: 125808743.
13) Decanoyl-CoA => trans-Dec-2-enoyl-CoA. Decanoyl-CoA + FAD <=> trans-Dec-2-enoyl-CoA + FADH2 (R04754, EC 1.3.3.6). Catalysed by acyl-CoA oxidase: 125829463, 125840009.
14) trans-Dec-2-enoyl-CoA <=> (S)-Hydroxydecanoyl-CoA. (S)-Hydroxydecanoyl-CoA <=> trans-Dec-2-enoyl-CoA + H2O (R04744, EC 4.2.1.17). Catalysed by enoyl-CoA hydratase: 125829063.
15) (S)-Hydroxydecanoyl-CoA <=> 3-Oxodecanoyl-CoA. Reaction R04743.
16) 3-Oxodecanoyl-CoA <=> Octanoyl-CoA + Acetyl-CoA. Octanoyl-CoA + Acetyl-CoA <=> CoA + 3-Oxodecanoyl-CoA (R03778, EC 2.3.1.16). Catalysed by acetyl-CoA acyltransferase 1: 125808743.
17) Octanoyl-CoA => trans-Oct-2-enoyl-CoA. Octanoyl-CoA + FAD <=> trans-Oct-2-enoyl-CoA + FADH2 (R03777, EC 1.3.3.6). Catalysed by acyl-CoA oxidase: 125829463, 125840009.
18) trans-Oct-2-enoyl-CoA <=> (S)-3-Hydroxyoctanoyl-CoA. (S)-3-Hydroxyoctanoyl-CoA <=> trans-Oct-2-enoyl-CoA + H2O (R04746, EC 4.2.1.17). Catalysed by enoyl-CoA hydratase: 125829063.
19) (S)-3-Hydroxyoctanoyl-CoA <=> 3-Oxooctanoyl-CoA. Reaction R04745.
20) 3-Oxooctanoyl-CoA <=> Hexanoyl-CoA + Acetyl-CoA. Hexanoyl-CoA + Acetyl-CoA <=> CoA + 3-Oxooctanoyl-CoA (R04747, EC 2.3.1.16). Catalysed by acetyl-CoA acyltransferase 1: 125808743.
21) Hexanoyl-CoA => trans-Hex-2-enoyl-CoA. Hexanoyl-CoA + FAD <=> trans-Hex-2-enoyl-CoA + FADH2 (R04751, EC 1.3.3.6). Catalysed by acyl-CoA oxidase: 125829463, 125840009.
22) trans-Hex-2-enoyl-CoA <=> (S)-Hydroxyhexanoyl-CoA. (S)-Hydroxyhexanoyl-CoA <=> trans-Hex-2-enoyl-CoA + H2O (R04749, EC 4.2.1.17). Catalysed by enoyl-CoA hydratase: 125829063.
23) (S)-Hydroxyhexanoyl-CoA <=> 3-Oxohexanoyl-CoA. Reaction R04748.
24) 3-Oxohexanoyl-CoA <=> Butanoyl-CoA + Acetyl-CoA. Acetyl-CoA + Butanoyl-CoA <=> CoA + 3-Oxohexanoyl-CoA (R01177, EC 2.3.1.16). Catalysed by acetyl-CoA acyltransferase 1: 125808743.
25) Butanoyl-CoA <=> Crotonoyl-CoA. Butanoyl-CoA + FAD <=> FADH2 + Crotonoyl-CoA (R01175, EC 1.3.3.6). Catalysed by acyl-CoA oxidase: 125829463, 125840009.
26) Crotonoyl-CoA <=> (S)-3-Hydroxybutanoyl-CoA. (S)-3-Hydroxybutanoyl-CoA <=> Crotonoyl-CoA + H2O (R03026, EC 4.2.1.17). Catalysed by enoyl-CoA hydratase: 125829063.
27) (S)-3-Hydroxybutanoyl-CoA <=> Acetoacetyl-CoA. Reaction R01975.
28) Acetoacetyl-CoA <=> Acetyl-CoA. 2 Acetyl-CoA <=> CoA + Acetoacetyl-CoA (R00238, EC 2.3.1.16). Catalysed by acetyl-CoA acyltransferase 1: 125808743.

Fatty acid biosynthesis, elongation (module M00083, complete in this genome):
1) Acetyl-[acyl-carrier protein] + Malonyl-[acyl-carrier protein] => Acetoacetyl-[acp]. Acetyl-[acyl-carrier protein] + Malonyl-[acyl-carrier protein] <=> Acetoacetyl-[acp] + CO2 + Acyl-carrier protein (R04355, EC 2.3.1.179). Catalysed by 3-oxoacyl-[acyl-carrier-protein] synthase II: 125836071.
2) Acetoacetyl-[acp] => (3R)-3-Hydroxybutanoyl-[acyl-carrier protein]. Reaction R04533.
3) (3R)-3-Hydroxybutanoyl-[acyl-carrier protein] => But-2-enoyl-[acyl-carrier protein]. Reaction R04428.
4) But-2-enoyl-[acyl-carrier protein] => Butyryl-[acp]. Butyryl-[acp] + NADP+ <=> But-2-enoyl-[acyl-carrier protein] + NADPH + H+ (R04430, EC 1.3.1.-). Catalysed by mitochondrial enoyl-[acyl-carrier protein] reductase / trans-2-enoyl-CoA reductase: 125832006.
5) Butyryl-[acp] + Malonyl-[acyl-carrier protein] => 3-Oxohexanoyl-[acp]. Butyryl-[acp] + Malonyl-[acyl-carrier protein] <=> 3-Oxohexanoyl-[acp] + CO2 + Acyl-carrier protein (R04952, EC 2.3.1.179). Catalysed by 3-oxoacyl-[acyl-carrier-protein] synthase II: 125836071.
6) 3-Oxohexanoyl-[acp] => (3R)-3-Hydroxyhexanoyl-[acyl-carrier protein]. Reaction R04953.
7) (3R)-3-Hydroxyhexanoyl-[acyl-carrier protein] => trans-Hex-2-enoyl-[acp]. Reaction R04954.
8) trans-Hex-2-enoyl-[acp] => Hexanoyl-[acp]. Hexanoyl-[acp] + NADP+ <=> trans-Hex-2-enoyl-[acp] + NADPH + H+ (R04956, EC 1.3.1.-). Catalysed by mitochondrial enoyl-[acyl-carrier protein] reductase / trans-2-enoyl-CoA reductase: 125832006.
9) Hexanoyl-[acp] + Malonyl-[acyl-carrier protein] => 3-Oxooctanoyl-[acp]. Hexanoyl-[acp] + Malonyl-[acyl-carrier protein] <=> 3-Oxooctanoyl-[acp] + CO2 + Acyl-carrier protein (R04957, EC 2.3.1.179). Catalysed by 3-oxoacyl-[acyl-carrier-protein] synthase II: 125836071.
10) 3-Oxooctanoyl-[acp] => (3R)-3-Hydroxyoctanoyl-[acyl-carrier protein]. Reaction R04536.
11) (3R)-3-Hydroxyoctanoyl-[acyl-carrier protein] => trans-Oct-2-enoyl-[acp]. Reaction R04537.
12) trans-Oct-2-enoyl-[acp] => Octanoyl-[acp]. Octanoyl-[acp] + NADP+ <=> trans-Oct-2-enoyl-[acp] + NADPH + H+ (R04959, EC 1.3.1.-). Catalysed by mitochondrial enoyl-[acyl-carrier protein] reductase / trans-2-enoyl-CoA reductase: 125832006.
13) Octanoyl-[acp] + Malonyl-[acyl-carrier protein] => 3-Oxodecanoyl-[acp]. Octanoyl-[acp] + Malonyl-[acyl-carrier protein] <=> 3-Oxodecanoyl-[acp] + CO2 + Acyl-carrier protein (R04960, EC 2.3.1.179). Catalysed by 3-oxoacyl-[acyl-carrier-protein] synthase II: 125836071.
14) 3-Oxodecanoyl-[acp] => (3R)-3-Hydroxydecanoyl-[acyl-carrier protein]. Reaction R04534.
15) (3R)-3-Hydroxydecanoyl-[acyl-carrier protein] => trans-Dec-2-enoyl-[acp]. Reaction R04535.
16) trans-Dec-2-enoyl-[acp] => Decanoyl-[acp]. Decanoyl-[acp] + NADP+ <=> trans-Dec-2-enoyl-[acp] + NADPH + H+ (R04962, EC 1.3.1.-). Catalysed by mitochondrial enoyl-[acyl-carrier protein] reductase / trans-2-enoyl-CoA reductase: 125832006.
17) Decanoyl-[acp] + Malonyl-[acyl-carrier protein] => 3-Oxododecanoyl-[acp]. Decanoyl-[acp] + Malonyl-[acyl-carrier protein] <=> 3-Oxododecanoyl-[acp] + CO2 + Acyl-carrier protein (R04963, EC 2.3.1.179). Catalysed by 3-oxoacyl-[acyl-carrier-protein] synthase II: 125836071.
18) 3-Oxododecanoyl-[acp] => (3R)-3-Hydroxydodecanoyl-[acyl-carrier protein]. Reaction R04964.
19) (3R)-3-Hydroxydodecanoyl-[acyl-carrier protein] => trans-Dodec-2-enoyl-[acp]. Reaction R04965.
20) trans-Dodec-2-enoyl-[acp] => Dodecanoyl-[acyl-carrier protein]. Dodecanoyl-[acyl-carrier protein] + NADP+ <=> trans-Dodec-2-enoyl-[acp] + NADPH + H+ (R04725, EC 1.3.1.-). Catalysed by mitochondrial enoyl-[acyl-carrier protein] reductase / trans-2-enoyl-CoA reductase: 125832006.
21) Dodecanoyl-[acyl-carrier protein] + Malonyl-[acyl-carrier protein] => 3-Oxotetradecanoyl-[acp]. Dodecanoyl-[acyl-carrier protein] + Malonyl-[acyl-carrier protein] <=> 3-Oxotetradecanoyl-[acp] + CO2 + Acyl-carrier protein (R04726, EC 2.3.1.179). Catalysed by 3-oxoacyl-[acyl-carrier-protein] synthase II: 125836071.
22) 3-Oxotetradecanoyl-[acp] => (3R)-3-Hydroxytetradecanoyl-[acyl-carrier protein]. Reaction R04566.
23) (3R)-3-Hydroxytetradecanoyl-[acyl-carrier protein] => trans-Tetradec-2-enoyl-[acp]. Reaction R04568.
24) trans-Tetradec-2-enoyl-[acp] => Tetradecanoyl-[acp]. Tetradecanoyl-[acp] + NADP+ <=> trans-Tetradec-2-enoyl-[acp] + NADPH + H+ (R04967, EC 1.3.1.-). Catalysed by mitochondrial enoyl-[acyl-carrier protein] reductase / trans-2-enoyl-CoA reductase: 125832006.
25) Tetradecanoyl-[acp] + Malonyl-[acyl-carrier protein] => 3-Oxohexadecanoyl-[acp]. Tetradecanoyl-[acp] + Malonyl-[acyl-carrier protein] <=> 3-Oxohexadecanoyl-[acp] + CO2 + Acyl-carrier protein (R04968, EC 2.3.1.179). Catalysed by 3-oxoacyl-[acyl-carrier-protein] synthase II: 125836071.
26) 3-Oxohexadecanoyl-[acp] => (3R)-3-Hydroxypalmitoyl-[acyl-carrier protein]. Reaction R04543.
27) (3R)-3-Hydroxypalmitoyl-[acyl-carrier protein] => trans-Hexadec-2-enoyl-[acp]. Reaction R04544.
28) trans-Hexadec-2-enoyl-[acp] => Hexadecanoyl-[acp]. Hexadecanoyl-[acp] + NADP+ <=> trans-Hexadec-2-enoyl-[acp] + NADPH + H+ (R04970, EC 1.3.1.-). Catalysed by mitochondrial enoyl-[acyl-carrier protein] reductase / trans-2-enoyl-CoA reductase: 125832006.

beta-Oxidation, peroxisome, VLCFA (module M00861, partly present):
1) (6Z,9Z,12Z,15Z,18Z,21Z)-Tetracosahexaenoyl-CoA => (2E,6Z,9Z,12Z,15Z,18Z,21Z)-Tetracosaheptaenoyl-CoA. (6Z,9Z,12Z,15Z,18Z,21Z)-Tetracosahexaenoyl-CoA + Oxygen <=> (2E,6Z,9Z,12Z,15Z,18Z,21Z)-Tetracosaheptaenoyl-CoA + Hydrogen peroxide (R07934, EC 1.3.3.6). Catalysed by acyl-CoA oxidase: 125829463, 125840009.
2) (2E,6Z,9Z,12Z,15Z,18Z,21Z)-Tetracosaheptaenoyl-CoA => (3R,6Z,9Z,12Z,15Z,18Z,21Z)-3-Hydroxytetracosahexaenoyl-CoA. Reaction R07935.
3) (3R,6Z,9Z,12Z,15Z,18Z,21Z)-3-Hydroxytetracosahexaenoyl-CoA => (6Z,9Z,12Z,15Z,18Z,21Z)-3-Oxotetracosahexaenoyl-CoA. Reaction R07936.
4) (6Z,9Z,12Z,15Z,18Z,21Z)-3-Oxotetracosahexaenoyl-CoA => (4Z,7Z,10Z,13Z,16Z,19Z)-Docosahexaenoyl-CoA. (4Z,7Z,10Z,13Z,16Z,19Z)-Docosahexaenoyl-CoA + Acetyl-CoA <=> CoA + (6Z,9Z,12Z,15Z,18Z,21Z)-3-Oxotetracosahexaenoyl-CoA (R07937, EC 2.3.1.16). Catalysed by acetyl-CoA acyltransferase 1: 125808743.
5) New starting compound: (6Z,9Z,12Z,15Z,18Z)-Tetracosapentaenoyl-CoA => (2E,6Z,9Z,12Z,15Z,18Z)-Tetracosahexaenoyl-CoA. (6Z,9Z,12Z,15Z,18Z)-Tetracosapentaenoyl-CoA + Oxygen <=> (2E,6Z,9Z,12Z,15Z,18Z)-Tetracosahexaenoyl-CoA + Hydrogen peroxide (R07950, EC 1.3.3.6). Catalysed by acyl-CoA oxidase: 125829463, 125840009.
6) (2E,6Z,9Z,12Z,15Z,18Z)-Tetracosahexaenoyl-CoA => (3R,6Z,9Z,12Z,15Z,18Z)-3-Hydroxytetracosapentaenoyl-CoA. Reaction R07951.
7) (3R,6Z,9Z,12Z,15Z,18Z)-3-Hydroxytetracosapentaenoyl-CoA => (6Z,9Z,12Z,15Z,18Z)-3-Oxotetracosapentaenoyl-CoA. Reaction R07952.
8) (6Z,9Z,12Z,15Z,18Z)-3-Oxotetracosapentaenoyl-CoA => (4Z,7Z,10Z,13Z,16Z)-Docosapentaenoyl-CoA. (4Z,7Z,10Z,13Z,16Z)-Docosapentaenoyl-CoA + Acetyl-CoA <=> CoA + (6Z,9Z,12Z,15Z,18Z)-3-Oxotetracosapentaenoyl-CoA (R07953, EC 2.3.1.16). Catalysed by acetyl-CoA acyltransferase 1: 125808743.

Further reactions:
trans-Hex-2-enoyl-CoA => Hexanoyl-CoA. trans-Hex-2-enoyl-CoA + NADPH + H+ <=> Hexanoyl-CoA + NADP+ (R06985, EC 1.3.1.38). Catalysed by mitochondrial enoyl-[acyl-carrier protein] reductase / trans-2-enoyl-CoA reductase: 125832006.
trans-Oct-2-enoyl-CoA => Octanoyl-CoA. Octanoyl-CoA + NADP+ <=> trans-Oct-2-enoyl-CoA + NADPH + H+ (R03776, EC 1.3.1.38). Catalysed by mitochondrial enoyl-[acyl-carrier protein] reductase / trans-2-enoyl-CoA reductase: 125832006.
trans-Dec-2-enoyl-CoA => Decanoyl-CoA. Decanoyl-CoA + NADP+ <=> trans-Dec-2-enoyl-CoA + NADPH + H+ (R04753, EC 1.3.1.38). Catalysed by mitochondrial enoyl-[acyl-carrier protein] reductase / trans-2-enoyl-CoA reductase: 125832006.
2-trans-Dodecenoyl-CoA => Lauroyl-CoA. Lauroyl-CoA + NADP+ <=> 2-trans-Dodecenoyl-CoA + NADPH + H+ (R03856, EC 1.3.1.38). Catalysed by mitochondrial enoyl-[acyl-carrier protein] reductase / trans-2-enoyl-CoA reductase: 125832006.
trans-Tetradec-2-enoyl-CoA => Tetradecanoyl-CoA. Tetradecanoyl-CoA + NADP+ <=> trans-Tetradec-2-enoyl-CoA + NADPH + H+ (R03989, EC 1.3.1.38). Catalysed by mitochondrial enoyl-[acyl-carrier protein] reductase / trans-2-enoyl-CoA reductase: 125832006.
trans-Hexadec-2-enoyl-CoA => Palmitoyl-CoA. Palmitoyl-CoA + NADP+ <=> trans-Hexadec-2-enoyl-CoA + NADPH + H+ (R01278, EC 1.3.1.38). Catalysed by mitochondrial enoyl-[acyl-carrier protein] reductase / trans-2-enoyl-CoA reductase: 125832006.
Acetyl-CoA => Malonyl-CoA. ATP + Acetyl-CoA + HCO3- <=> ADP + Orthophosphate + Malonyl-CoA (R00742, EC 6.4.1.2). Catalysed by acetyl-CoA carboxylase, biotin carboxylase subunit: 125836707; acetyl-CoA carboxylase / biotin carboxylase 1: 125820160.
Hexadecanoic acid => Palmitoyl-CoA. ATP + Hexadecanoic acid + CoA <=> AMP + Palmitoyl-CoA + Diphosphate (R01280, EC 6.2.1.3). Catalysed by long-chain-fatty-acid---CoA ligase: 125808828, 125810544, 125815628.
Hexadecanoyl-[acp] => 3-Oxostearoyl-[acp]. Hexadecanoyl-[acp] + Malonyl-[acyl-carrier protein] <=> 3-Oxostearoyl-[acp] + Acyl-carrier protein + CO2 (R07762, EC 2.3.1.179). Catalysed by 3-oxoacyl-[acyl-carrier-protein] synthase II: 125836071.
3-Oxostearoyl-CoA => 3-Hydroxyoctadecanoyl-CoA. 3-Oxostearoyl-CoA + NADPH + H+ <=> 3-Hydroxyoctadecanoyl-CoA + NADP+ (R07759, EC 1.1.1.330). Catalysed by 17beta-estradiol 17-dehydrogenase / very-long-chain 3-oxoacyl-CoA reductase: 125815269.
3-Hydroxyoctadecanoyl-CoA => (2E)-Octadecenoyl-CoA. 3-Hydroxyoctadecanoyl-CoA <=> (2E)-Octadecenoyl-CoA + H2O (R07760, EC 4.2.1.134). Catalysed by very-long-chain (3R)-3-hydroxyacyl-CoA dehydratase: 125831973.
(2E)-Octadecenoyl-CoA => Stearoyl-CoA. (2E)-Octadecenoyl-CoA + NADPH + H+ <=> Stearoyl-CoA + NADP+ (R07761, EC 1.3.1.93). Catalysed by very-long-chain enoyl-CoA reductase: 125819645.
Malonate => Malonyl-CoA. ATP + Malonate + CoA <=> AMP + Diphosphate + Malonyl-CoA (R12300, EC 6.2.1.76, 6.2.1.-). Catalysed by malonyl-CoA/methylmalonyl-CoA synthetase: 125830310.

Modules complete in this genome:
beta-Oxidation, acyl-CoA synthesis (M00086)
Fatty acid elongation in endoplasmic reticulum (M00415)
Fatty acid biosynthesis, elongation (M00083)
beta-Oxidation (M00087)
